# Cardiolipin Biosynthesis CL(22:6(4Z,7Z,10Z,13Z,16Z,19Z)/20:4(5Z,8Z,11Z,14Z)/22:6(4Z,7Z,10Z,13Z,16Z,19Z)/22:5(7Z,10Z,13Z,16Z,19Z)) (SMP0030223, PW031101)

Organism: Homo sapiens
Category: Metabolic

## Description
Cardiolipin (CL) is an important component of the inner mitochondrial membrane where it constitutes about 20% of the total lipid composition. It is essential for the optimal function of numerous enzymes that are involved in mitochondrial energy metabolism. (Wikipedia) Cardiolipin biosynthesis occurs mainly in the mitochondria, but there also exists an alternative synthesis route for CDP-diacylglycerol that takes place in the endoplasmic reticulum. This second route may supplement this pathway. All membrane-localized enzymes are coloured dark green in the image. First, dihydroxyacetone phosphate (or glycerone phosphate) from glycolysis is used by the cytosolic enzyme glycerol-3-phosphate dehydrogenase [NAD(+)] to synthesize sn-glycerol 3-phosphate. Second, the mitochondrial outer membrane enzyme glycerol-3-phosphate acyltransferase esterifies an acyl-group to the sn-1 position of sn-glycerol 3-phosphate to form 1-acyl-sn-glycerol 3-phosphate (lysophosphatidic acid or LPA). Third, the enzyme 1-acyl-sn-glycerol-3-phosphate acyltransferase converts LPA into phosphatidic acid (PA or 1,2-diacyl-sn-glycerol 3-phosphate) by esterifying an acyl-group to the sn-2 position of the glycerol backbone. PA is then transferred to the inner mitochondrial membrane to continue cardiolipin synthesis. Fourth, magnesium-dependent phosphatidate cytidylyltransferase catalyzes the conversion of PA into CDP-diacylglycerol. Fifth, CDP-diacylglycerol--glycerol-3-phosphate 3-phosphatidyltransferase synthesizes phosphatidylglycerophosphate (PGP). Sixth, phosphatidylglycerophosphatase and protein-tyrosine phosphatase dephosphorylates PGP to form phosphatidylglycerol (PG). Last, cardiolipin synthase catalyzes the synthesis of cardiolipin by transferring a phosphatidyl group from a second CDP-diacylglycerol to PG. It requires a divalent metal cation cofactor.

## Reactions
1. NADH + Dihydroxyacetone phosphate + Hydrogen Ion => NAD + Glycerol 3-phosphate; catalysed by Glycerol-3-phosphate dehydrogenase [NAD(+)], cytoplasmic (GPD1)
2. Docosahexaenoyl-CoA + Glycerol 3-phosphate => Coenzyme A + LPA(22:6(4Z,7Z,10Z,13Z,16Z,19Z)/0:0); catalysed by Glycerol-3-phosphate acyltransferase 1, mitochondrial (GPAM)
3. Arachidonyl-CoA + LPA(22:6(4Z,7Z,10Z,13Z,16Z,19Z)/0:0) => Coenzyme A + PA(22:6(4Z,7Z,10Z,13Z,16Z,19Z)/20:4(5Z,8Z,11Z,14Z)); catalysed by 1-acyl-sn-glycerol-3-phosphate acyltransferase epsilon (AGPAT5)
4. Cytidine triphosphate + PA(22:6(4Z,7Z,10Z,13Z,16Z,19Z)/20:4(5Z,8Z,11Z,14Z)) => CDP-DG(22:6(4Z,7Z,10Z,13Z,16Z,19Z)/20:4(5Z,8Z,11Z,14Z)) + Pyrophosphate; catalysed by Phosphatidate cytidylyltransferase 2 (CDS2); EC 2.7.7.41
5. CDP-DG(22:6(4Z,7Z,10Z,13Z,16Z,19Z)/20:4(5Z,8Z,11Z,14Z)) + Glycerol 3-phosphate => Cytidine monophosphate + PGP(22:6(4Z,7Z,10Z,13Z,16Z,19Z)/20:4(5Z,8Z,11Z,14Z)); catalysed by CDP-diacylglycerol--glycerol-3-phosphate 3-phosphatidyltransferase, mitochondrial (PGS1); EC 2.7.8.5
6. Water + PGP(22:6(4Z,7Z,10Z,13Z,16Z,19Z)/20:4(5Z,8Z,11Z,14Z)) => PG(22:6(4Z,7Z,10Z,13Z,16Z,19Z)/20:4(5Z,8Z,11Z,14Z)) + Phosphate; catalysed by Phosphatidylglycerophosphatase and protein-tyrosine phosphatase 1 (PTPMT1)
7. PG(22:6(4Z,7Z,10Z,13Z,16Z,19Z)/20:4(5Z,8Z,11Z,14Z)) + CDP-DG(22:6(4Z,7Z,10Z,13Z,16Z,19Z)/22:5(7Z,10Z,13Z,16Z,19Z)) => Cytidine monophosphate + CL(22:6(4Z,7Z,10Z,13Z,16Z,19Z)/20:4(5Z,8Z,11Z,14Z)/22:6(4Z,7Z,10Z,13Z,16Z,19Z)/22:5(7Z,10Z,13Z,16Z,19Z)); catalysed by Cardiolipin synthase (CRLS1)

## Linked pathways
Glycolysis via Dihydroxyacetone phosphate

## Proteins
Phosphatidate cytidylyltransferase 2 (CDS2, O95674); Cardiolipin synthase (CRLS1, Q9UJA2); CDP-diacylglycerol--glycerol-3-phosphate 3-phosphatidyltransferase, mitochondrial (PGS1, Q32NB8); Glycerol-3-phosphate acyltransferase 1, mitochondrial (GPAM, Q9HCL2); Glycerol-3-phosphate dehydrogenase [NAD(+)], cytoplasmic (GPD1, P21695); Phosphatidylglycerophosphatase and protein-tyrosine phosphatase 1 (PTPMT1, Q8WUK0); 1-acyl-sn-glycerol-3-phosphate acyltransferase epsilon (AGPAT5, Q9NUQ2)

## Metabolites
Arachidonyl-CoA; CDP-DG(22:6(4Z,7Z,10Z,13Z,16Z,19Z)/20:4(5Z,8Z,11Z,14Z)); CDP-DG(22:6(4Z,7Z,10Z,13Z,16Z,19Z)/22:5(7Z,10Z,13Z,16Z,19Z)); CL(22:6(4Z,7Z,10Z,13Z,16Z,19Z)/20:4(5Z,8Z,11Z,14Z)/22:6(4Z,7Z,10Z,13Z,16Z,19Z)/22:5(7Z,10Z,13Z,16Z,19Z)); Coenzyme A; Cytidine monophosphate; Cytidine triphosphate; Dihydroxyacetone phosphate; Docosahexaenoyl-CoA; Glycerol 3-phosphate; Hydrogen Ion; LPA(22:6(4Z,7Z,10Z,13Z,16Z,19Z)/0:0); NAD; NADH; PA(22:6(4Z,7Z,10Z,13Z,16Z,19Z)/20:4(5Z,8Z,11Z,14Z)); PG(22:6(4Z,7Z,10Z,13Z,16Z,19Z)/20:4(5Z,8Z,11Z,14Z)); PGP(22:6(4Z,7Z,10Z,13Z,16Z,19Z)/20:4(5Z,8Z,11Z,14Z)); Phosphate; Pyrophosphate; Water

## References
PMID 16678169, PMID 21173190, PMID 22409430, PMID 18238778, PMID 16460752, PMID 24549054, PMID 7772607, PMID 14702039, PMID 17974005